ec042 (PaulineGHG/aucomana): tetrapyrrole biosynthesis II (from glycine)
Organism: an organism or community that the file does not name
3 reactions and 3 genes.

- 2 5-aminolevulinate => 2 H2O + H+ + porphobilinogen in the cytosol. delta-aminolevulinic acid dehydratase, encoded by EC042_0403.
- 4 porphobilinogen + H2O => preuroporphyrinogen + 4 ammonium in the cytosol. porphobilinogen deaminase, encoded by EC042_4180.
- preuroporphyrinogen => H2O + uroporphyrinogen-III in the cytosol. uroporphyrinogen III synthase, encoded by EC042_4179.